One subsystem of Path2Models BMID000000142180, a genome-scale metabolic model of Lactobacillus casei W56: 16 reactions and 37 genes.
The model assigns no subsystems; reactions are grouped by the KEGG pathway of their KEGG reaction, so a group may be only a fragment of its pathway. Arrows are two-way because the pipeline did not curate directions.

- D-fructofuranose 1,6-bisphosphate(4-) ⇌ D-glyceraldehyde 3-phosphate + glycerone phosphate in the intracellular. D-fructose-1,6-bisphosphate D-glyceraldehyde-3-phosphate-lyase (glycerone-phosphate-forming) (EC 4.1.2.13), encoded by BN194_03550 or BN194_04000 or BN194_04130 or BN194_04370 or BN194_05060.
- H(+) + ADP + glycerone phosphate ⇌ ATP + glycerone in the intracellular. ATP:glycerone phosphotransferase (EC 2.7.1.29), encoded by BN194_04250 or BN194_04260 or BN194_04970 or BN194_04980.
- 3-phospho-D-glycerate ⇌ 2-phospho-D-glycerate in the intracellular. 2-Phospho-D-glycerate 2,3-phosphomutase (EC 5.4.2.1, 5.4.2.4), encoded by BN194_13410 or BN194_13960 or BN194_14950 or BN194_18850 or BN194_21200 or BN194_21970 or BN194_22740 or BN194_24750 or BN194_27560.
- H2O + phosphoenolpyruvate ⇌ 2-phospho-D-glycerate in the intracellular. 2-phospho-D-glycerate hydro-lyase (phosphoenolpyruvate-forming) (EC 4.2.1.11), encoded by BN194_11040.
- H(+) + D-fructofuranose 1,6-bisphosphate(4-) + ADP ⇌ ATP + beta-D-fructofuranose 6-phosphate(2-) in the intracellular. ATP:D-fructose-6-phosphate 1-phosphotransferase (EC 2.7.1.11), encoded by BN194_15570 or BN194_21660.
- H2O + D-fructofuranose 1,6-bisphosphate(4-) ⇌ beta-D-fructofuranose 6-phosphate(2-) + phosphate in the intracellular. D-Fructose-1,6-bisphosphate 1-phosphohydrolase (EC 3.1.3.11), encoded by BN194_21660 or BN194_15570.
- beta-D-fructofuranose 6-phosphate(2-) ⇌ D-arabino-hex-3-ulose 6-phosphate(2-) in the intracellular. D-arabino-hex-3-ulose-6-phosphate isomerase (EC 5.3.1.27), encoded by BN194_04280 or BN194_04570.
- D-ribulose 5-phosphate(2-) + formaldehyde ⇌ D-arabino-hex-3-ulose 6-phosphate(2-) in the intracellular. D-arabino-hex-3-ulose-6-phosphate formaldehyde-lyase (D-ribulose-5-phosphate-forming) (EC 4.1.2.-, 4.1.2.43), encoded by BN194_04270 or BN194_04560.
- CoA + acetyl phosphate(2-) ⇌ acetyl-CoA(4-) + phosphate in the intracellular. acetyl-CoA:phosphate acetyltransferase (EC 2.3.1.8), encoded by BN194_11340.
- H(+) + CO(2) + reduced ferredoxin + acetyl-CoA(4-) ⇌ CoA + oxidized ferredoxin + pyruvate in the intracellular. pyruvate:ferredoxin 2-oxidoreductase (CoA-acetylating) (EC 1.2.7.-, 1.2.7.1), encoded by BN194_15080 or BN194_15090 or BN194_15100 or BN194_15110 or BN194_16080 or BN194_16400.
- H2O + pyruvate + ATP ⇌ 2 H(+) + AMP + phosphoenolpyruvate + phosphate in the intracellular. ATP:pyruvate,water phosphotransferase (EC 2.7.9.2), encoded by BN194_15580.
- H(+) + oxaloacetate + phosphate ⇌ CO(2) + H2O + phosphoenolpyruvate in the intracellular. phosphate:oxaloacetate carboxy-lyase (adding phosphate;phosphoenolpyruvate-forming) (EC 4.1.1.31), encoded by BN194_20000.
- acetyl phosphate(2-) + ADP ⇌ acetate + ATP in the intracellular. ATP:acetate phosphotransferase (EC 2.7.2.1, 2.7.2.15), encoded by BN194_01620 or BN194_23060.
- (6R)-5,10-methylenetetrahydrofolate + H2O + glycine ⇌ L-serine + (6S)-5,6,7,8-tetrahydrofolate in the intracellular. 5,10-Methylenetetrahydrofolate:glycine hydroxymethyltransferase (EC 2.1.2.1), encoded by BN194_13540.
- H2O + glycine + 5,10-methylenetetrahydromethanopterin(3-) ⇌ L-serine + 5,6,7,8-tetrahydromethanopterin(3-) in the intracellular. 5,10-methylenetetrahydromethanopterin:glycine hydroxymethyltransferase (EC 2.1.2.-, 2.1.2.1), encoded by BN194_13540.
- L-serine + glyoxylate ⇌ glycine + 3-hydroxypyruvate in the intracellular. L-Serine:glyoxylate aminotransferase (EC 2.6.1.45), encoded by BN194_13540.

Genes: BN194_03550, BN194_04000, BN194_04130, BN194_04370, BN194_05060, BN194_11040, BN194_13410, BN194_13960, BN194_14950, BN194_18850, BN194_21200, BN194_21970, BN194_22740, BN194_24750, BN194_27560, BN194_15570, BN194_21660, BN194_04270, BN194_04560, BN194_04280, BN194_04570, BN194_13540, BN194_11340, BN194_01620, BN194_23060, BN194_04250, BN194_04260, BN194_04970, BN194_04980, BN194_15080, BN194_15090, BN194_15100, BN194_15110, BN194_16080, BN194_16400, BN194_20000, BN194_15580

Subsystem: Methane metabolism